997872.3 (emmamglass/ProbioticsAndWomensHealth): Glycolysis / Gluconeogenesis
Organism: Atopobium minutum 10063974
25 reactions and 36 genes.
The model file names no subsystems; reactions are grouped by the subsystem or pathway that their identifiers have in BiGG, VMH, KEGG or MetaCyc, so a group may be only a fragment of its pathway.
The model names genes by KEGG entries, such as ols:Olsu_0579. These are probably homologs, not this organism's own genes.

reaction | equation | compartment | EC | gene rule | PMID
rxn33867_c: Phosphoglucomutase | Glucose-1-phosphate <=> D-glucose-6-phosphate | cytosol | 5.4.2.2, 5.4.2.5 | ols:Olsu_0579 or stur:STURON_00823 | -
rxn34220_c: Glucose-6-Phosphate Isomerase | D-glucose-6-phosphate <=> beta-D-Glucose 6-phosphate | cytosol | 5.1.3.15, 5.3.1.9 | pcat:Pcatena_01200 | -
rxn33486_c: Glucose-6-Phosphate Isomerase | beta-D-Glucose 6-phosphate <=> D-fructose-6-phosphate | cytosol | 5.3.1.9 | pcat:Pcatena_01200 | -
rxn33404_c: Glucokinase | ATP + beta-D-Glucose <=> ADP + H+ + beta-D-Glucose 6-phosphate | cytosol | 2.7.1.1, 2.7.1.2 | rdp:RD2015_3675 or miu:ABE85_02535 or apv:Apar_0928 or mnr:ACZ75_24340 | -
rxn03482_c: Salicin 6-phosphate glucohydrolase | Salicin-6P + H2O <=> Saligenin + beta-D-Glucose 6-phosphate | cytosol | 3.2.1.86 | caer:CSV91_08375 or cdj:BFC22_05275 or sof:NCTC11214_02786 | -
rxn03481_c: Arbutin 6-phosphate glucohydrolase | Arbutin-6P + H2O <=> Quinol + beta-D-Glucose 6-phosphate | cytosol | 3.2.1.86 | caer:CSV91_08375 or cdj:BFC22_05275 or sof:NCTC11214_02786 | -
rxn00519_c: Itp:Oxaloacetate Carboxy-Lyase (Adding Itp; Phosphoenolpyruvate-Forming) | Oxaloacetate + ITP => CO2 + Phosphoenolpyruvate + IDP | cytosol | 4.1.1.32 | tbm:BK010_04020 | -
rxn00305_c: Gtp:Oxaloacetate Carboxy-Lyase (Adding Gtp;Phosphoenolpyruvate-Forming) | GTP + Oxaloacetate <=> GDP + CO2 + Phosphoenolpyruvate | cytosol | 4.1.1.32 | tbm:BK010_04020 | -
rxn35242_c: ATP:pyruvate 2-O-phosphotransferase | ADP + Phosphoenolpyruvate + H+ <=> ATP + Pyruvate | cytosol | 2.7.1.40 | apv:Apar_1040 | -
rxn35453_c: pyruvate synthase | CoA + Pyruvate + 2 Oxidizedferredoxin <=> CO2 + Acetyl-CoA + H+ + 2 Reducedferredoxin | cytosol | 1.2.7.-, 1.2.7.1 | ols:Olsu_0499 | -
rxn35519_c: ATP:oxaloacetate carboxy-lyase (transphosphorylating) | ATP + Oxaloacetate <=> ADP + CO2 + Phosphoenolpyruvate | cytosol | 4.1.1.49 | ols:Olsu_0824 | -
rxn37953_c: 14-3-2-protein | 2-Phospho-D-glycerate <=> H2O + Phosphoenolpyruvate | cytosol | 4.2.1.11 | ols:Olsu_0361 | -
rxn38034_c: ALCOHOL-DEHYDROG-RXN | Ethanol + NAD <=> NADH + H+ + Acetaldehyde | cytosol | 1.1.1.1, 1.1.1.71 | lli:uc509_1501 or apv:Apar_0629 or psel:GM415_17815 or gao:A2G06_10135 or caer:CSV91_00485 | -
rxn38359_c: ATP:alpha-D-glucose 6-phosphotransferase | ALPHA-D-GLUCOSE + ATP <=> ADP + H+ + 6-O-phosphonato-alpha-D-glucopyranose | cytosol | 2.7.1.1, 2.7.1.2 | rdp:RD2015_3675 or miu:ABE85_02535 or apv:Apar_0928 or mnr:ACZ75_24340 | -
rxn38399_c: RXN-6182 | 6-O-phosphonato-alpha-D-glucopyranose <=> 6-O-phosphonato-beta-D-fructofuranose | cytosol | 5.3.1.9 | pcat:Pcatena_01200 | -
rxn38004_c: 6-phosphofructokinase | ATP + 6-O-phosphonato-beta-D-fructofuranose <=> 1,6-di-O-phosphonato-beta-D-fructofuranose + ADP + H+ | cytosol | 2.7.1.11 | apv:Apar_0322 | -
rxn38097_c: 1,6-Diphosphofructose aldolase | 1,6-di-O-phosphonato-beta-D-fructofuranose <=> Glycerone-phosphate + Glyceraldehyde3-phosphate | cytosol | 4.1.2.13 | ols:Olsu_0682 or ols:Olsu_0112 or egv:EGCR1_11340 or cgo:Corgl_1557 | -
rxn33035_c: Triosephosphate Isomerase | Glyceraldehyde3-phosphate <=> Glycerone-phosphate | cytosol | 5.3.1.1 | olo:ADJ70_12185 or ols:Olsu_0106 | -
rxn38113_c: 3-phosphoglyceraldehyde dehydrogenase | NAD + Phosphate + Glyceraldehyde3-phosphate <=> NADH + H+ + 1,3-Bisphospho-D-glycerate | cytosol | 1.2.1.12, 1.2.1.59 | ols:Olsu_1270 | -
rxn38257_c: 3-PGK | ATP + 3-Phosphoglycerate <=> 1,3-Bisphospho-D-glycerate + ADP | cytosol | 2.7.2.3 | olo:ADJ70_12180 | -
rxn30665_c: D-fructose 1,6-diphosphatase | H2O + 1,6-di-O-phosphonato-beta-D-fructofuranose <=> Phosphate + 6-O-phosphonato-beta-D-fructofuranose | cytosol | 3.1.3.11 | olo:ADJ70_13600 or cbac:JI75_03870 | -
rxn15363_c: Protein-N(pai)-phosphohistidine:sugar N(pai)-phosphotransferase | Protein N-pros-phosphohistidine + ALPHA-D-GLUCOSE <=> Protein histidine + 6-O-phosphonato-alpha-D-glucopyranose | cytosol | 2.7.1.69 | fpr:FP2_25460 | -
rxn06678_c: Protein-N(pai)-phosphohistidine:sugar N(pai)-phosphotransferase | Salicin + Protein N-pros-phosphohistidine <=> Salicin-6P + Protein histidine | cytosol | 2.7.1.69 | fpr:FP2_25460 or pdis:D8B20_18870 | -
rxn06860_c: Protein-N(pai)-phosphohistidine:sugar N(pai)-phosphotransferase | Ursin + Protein N-pros-phosphohistidine <=> Arbutin-6P + Protein histidine | cytosol | 2.7.1.69 | fpr:FP2_25460 or pdis:D8B20_18870 | -
rxn35234_c: 2-Phospho-D-glycerate 2,3-phosphomutase | 3-Phosphoglycerate <=> 2-Phospho-D-glycerate | cytosol | 5.4.2.1, 5.4.2.11, 5.4.2.12 | apv:Apar_0426 or mib:UY43_C0001G0586 or seqi:A6J79_07920 | -